One subsystem of Path2Models BMID000000142760, a genome-scale metabolic model of Mycobacterium massiliense str. GO 06: 1 reaction and 2 genes.
The model assigns no subsystems; reactions are grouped by the KEGG pathway of their KEGG reaction, so a group may be only a fragment of its pathway. Arrows are two-way because the pipeline did not curate directions.

- 2 H2O + gamma-linolenate + an oxidized electron acceptor <-> AH2 + linoleate + dioxygen in the intracellular. Linoleoyl-CoA,hydrogen-donor:oxygen oxidoreductase (EC 1.14.19.-, 1.14.19.3), encoded by MYCMA_1133 or MYCMA_1949.

Genes: MYCMA_1133, MYCMA_1949

Subsystem: Linoleic acid metabolism